Porphyrin and chlorophyll metabolism in Zea mays
Subsystem of v1 (niazchebuet/mazie_CH), a genome-scale metabolic model of Zea mays. It holds 81 reactions and 64 genes.
The model file names no subsystems; reactions are grouped by the subsystem or pathway that their identifiers have in BiGG, VMH, KEGG or MetaCyc, so a group may be only a fragment of its pathway.

1. Fe(II) oxygen oxidoreductase|Fe2+ oxygen oxidoreductase
   4 H+ + Oxygen + 4 Fe+2 <=> 2 H2O + 4 Fe+3  ( Bundle sheath plastid)
   Genes: LOC542553

2. Hemoglobin oxygen oxidoreductase (alpha-methylene-oxydizing, hydroxylating)
   3 Oxygen + FADH2 + Hemoglobin <=> 3 H2O + Carbon-Monoxide + Fe+3 + FAD + Biliverdin + Globin  ( Bundle sheath plastid)
   Genes: LOC103638679 or LOC100193737 or LOC103638679 or LOC100192807 or LOC100193737 or LOC100192807

3. Bilirubin NADP+ oxidoreductase
   H+ + NADPH + Biliverdin => NADP + Bilirubin  ( Bundle sheath plastid)

4. (3Z)-phytochromobilin ferredoxin oxidoreductase
   2 Oxidized Ferredoxin + (3Z)-Phytochromobilin <=> 2 Reduced Ferredoxin + Biliverdin  ( Bundle sheath plastid)
   Genes: LOC542164

5. protoheme ferro-lyase (protoporphyrin-forming)
   Fe+2 + Protoporphyrin => 2 H+ + Heme  ( Mesophyll plastid)
   Genes: LOC100216845

6. protoheme IX farnesyltransferase
   H2O + Heme + Farnesyl-Pp <=> Diphosphate + Heme O  ( Mesophyll plastid)
   Genes: LOC100274057

7. S-adenosyl-L-methionine uroporphyrin-III C-methyltransferase
   2 S-Adenosyl-L-Methionine + Uroporphyrinogen Iii => 2 Adenosyl-Homo-Cys + Dihydrosirohydrochlorin  ( Bundle sheath mitochondria)
   Genes: LOC542745

8. S-adenosyl-L-methionine uroporphyrin-III C-methyltransferase
   2 S-Adenosyl-L-Methionine + Uroporphyrinogen Iii => 2 Adenosyl-Homo-Cys + Dihydrosirohydrochlorin  ( Bundle Sheath Peroxisome)
   Genes: LOC542745

9. S-adenosyl-L-methionine uroporphyrin-III C-methyltransferase
   2 S-Adenosyl-L-Methionine + Uroporphyrinogen Iii => 2 Adenosyl-Homo-Cys + Dihydrosirohydrochlorin  ( Mesophyll mitochondria)
   Genes: LOC542745

10. (3Z)-phytochromobilin ferredoxin oxidoreductase
   2 Oxidized Ferredoxin + (3Z)-Phytochromobilin <=> 2 Reduced Ferredoxin + Biliverdin  ( Mesophyll plastid)
   Genes: LOC542164

11. Bilirubin NADP+ oxidoreductase
   H+ + NADPH + Biliverdin => NADP + Bilirubin  ( Mesophyll plastid)

12. Hemoglobin oxygen oxidoreductase (alpha-methylene-oxydizing, hydroxylating)
   3 Oxygen + FADH2 + Hemoglobin <=> 3 H2O + Carbon-Monoxide + Biliverdin + FAD + Fe+3 + Globin  ( Mesophyll plastid)
   Genes: LOC103638679 or LOC100193737 or LOC103638679 or LOC100192807 or LOC100193737 or LOC100192807

13. Magnesium-protoporphyrin IX chelatase
   H2O + ATP + Magnesium Cation + Protoporphyrin => 2 H+ + ADP + Orthophosphate + Magnesium Protoporphyrin  ( Bundle sheath mitochondria)
   Genes: LOC100382191

14. Magnesium-protoporphyrin IX chelatase
   H2O + ATP + Magnesium Cation + Protoporphyrin => 2 H+ + ADP + Orthophosphate + Magnesium Protoporphyrin  ( Mesophyll mitochondria)
   Genes: LOC100382191

15. Nicotinate-nucleotide dimethylbenzimidazole phospho-D-ribosyltransferase
   Nicotinate D-Ribonucleotide + Dimethylbenzimidazole <=> H+ + Niacine + Alpha-Ribazole-5-P  ( Bundle sheath cytosol)
   Genes: LOC103627408

16. Nicotinate-nucleotide dimethylbenzimidazole phospho-D-ribosyltransferase
   Nicotinate D-Ribonucleotide + Dimethylbenzimidazole <=> H+ + Niacine + Alpha-Ribazole-5-P  ( Bundle sheath plastid)
   Genes: LOC103627408

17. Nicotinate-nucleotide dimethylbenzimidazole phospho-D-ribosyltransferase
   Nicotinate D-Ribonucleotide + Dimethylbenzimidazole <=> H+ + Niacine + Alpha-Ribazole-5-P  ( Mesophyll cytosol)
   Genes: LOC103627408

18. Nicotinate-nucleotide dimethylbenzimidazole phospho-D-ribosyltransferase
   Nicotinate D-Ribonucleotide + Dimethylbenzimidazole <=> H+ + Niacine + Alpha-Ribazole-5-P  ( Mesophyll plastid)
   Genes: LOC103627408

19. Uroporphyrinogen I carboxy-lyase
   Uroporphyrinogen I => 4 CO2 + Coproporphyrinogen I  ( Bundle sheath plastid)
   Genes: LOC100192850 or GRMZM2G025031 or GRMZM2G377609 or GRMZM2G046468 or LOC103649218 or LOC542606

20. Uroporphyrinogen I carboxy-lyase
   Uroporphyrinogen I => 4 CO2 + Coproporphyrinogen I  ( Mesophyll plastid)
   Genes: LOC100192850 or GRMZM2G025031 or GRMZM2G377609 or GRMZM2G046468 or LOC103649218 or LOC542606

21. chlorophyllide-a NADP+ oxidoreductase
   H+ + NADPH + Divinyl Chlorophyllide A <=> NADP + Chlorophyllide  ( Bundle sheath plastid)
   Genes: LOC100281890

22. chlorophyllide-a phytyl-diphosphate phytyltransferase
   Chlorophyllide + Phytyl Diphosphate <=> Diphosphate + Chlorophyll A  ( Bundle sheath plastid)
   Genes: LOC100274372

23. rxn04164
   Divinylchlorophyll A <=> Chlorophyll A  ( Bundle sheath plastid)

24. chlorophyllide-a,NADPH oxygen 7(1)-oxidoreductase (hydroxylating)
   H+ + NADPH + Oxygen + Chlorophyllide => H2O + NADP + 7(1)-Hydroxychlorophyllide A  ( Bundle sheath plastid)
   Genes: LOC100274228 or LOC100284976

25. 7(1)-hydroxychlorophyllide-a,NADPH oxygen 7(1)-oxidoreductase
   H+ + NADPH + Oxygen + 7(1)-Hydroxychlorophyllide A => 2 H2O + NADP + Chlorophyllide B  ( Bundle sheath plastid)
   Genes: LOC100274228 or LOC100284976

26. chlorophyllide-b phytyl-diphosphate phytyltransferase
   Phytyl Diphosphate + Chlorophyllide B => Diphosphate + Chlorophyll B  ( Bundle sheath plastid)

27. 7(1)-hydroxychlorophyll-a NAD+ oxidoreductase
   H+ + NADH + Chlorophyll B => NAD + 7(1)-Hydroxychlorophyll A  ( Bundle sheath plastid)
   Genes: LOC100280491 or LOC100281115

28. chlorophyllide-a NADP+ oxidoreductase
   H+ + NADPH + Divinyl Chlorophyllide A <=> NADP + Chlorophyllide  ( Mesophyll plastid)
   Genes: LOC100281890

29. chlorophyllide-a phytyl-diphosphate phytyltransferase
   Chlorophyllide + Phytyl Diphosphate <=> Diphosphate + Chlorophyll A  ( Mesophyll plastid)
   Genes: LOC100274372

30. chlorophyll chlorophyllidohydrolase
   H2O + Chlorophyll A => Chlorophyllide + Phytol  ( Mesophyll plastid)
   Genes: LOC103632406 or LOC100191887

31. chlorophyllide-a,NADPH oxygen 7(1)-oxidoreductase (hydroxylating)
   H+ + NADPH + Oxygen + Chlorophyllide => H2O + NADP + 7(1)-Hydroxychlorophyllide A  ( Mesophyll plastid)
   Genes: LOC100274228 or LOC100284976

32. 7(1)-hydroxychlorophyllide-a,NADPH oxygen 7(1)-oxidoreductase
   H+ + NADPH + Oxygen + 7(1)-Hydroxychlorophyllide A => 2 H2O + NADP + Chlorophyllide B  ( Mesophyll plastid)
   Genes: LOC100274228 or LOC100284976

33. chlorophyllide-b phytyl-diphosphate phytyltransferase
   Phytyl Diphosphate + Chlorophyllide B => Diphosphate + Chlorophyll B  ( Mesophyll plastid)

34. 7(1)-hydroxychlorophyll-a NAD+ oxidoreductase
   NADH + H+ + Chlorophyll B => NAD + 7(1)-Hydroxychlorophyll A  ( Mesophyll plastid)
   Genes: LOC100280491 or LOC100281115

35. chlorophyllide magnesium-lyase (pheophorbide-forming)
   2 H+ + Chlorophyllide => Magnesium Cation + Pheophorbide A  ( Mesophyll plastid)

36. Magnesium-protoporphyrin IX chelatase
   H2O + ATP + Protoporphyrin + Magnesium Cation => 2 H+ + Orthophosphate + ADP + Magnesium Protoporphyrin  ( Mesophyll plastid)
   Genes: LOC100382191

37. S-adenosyl-L-methionine magnesium-protoporphyrin-IX O-methyltransferase
   S-Adenosyl-L-Methionine + Magnesium Protoporphyrin => Adenosyl-Homo-Cys + Magnesium Protoporphyrin Monomethyl Ester  ( Mesophyll plastid)
   Genes: LOC100273426

38. pheophorbide-a,NADPH oxygen oxidoreductase (biladiene-forming)
   H+ + NADPH + Oxygen + Pheophorbide A => NADP + Red Chlorophyll Catabolite  ( Mesophyll plastid)
   Genes: LOC100281213 or LOC103631716

39. primary fluorescent chlorophyll catabolite NADP+ oxidoreductase
   H+ + NADPH + Red Chlorophyll Catabolite => NADP + Primary Fluorescent Chlorophyll Catabolite  ( Mesophyll plastid)
   Genes: LOC100272914

40. pheophorbide-a hydrolase (decarboxylating)
   H2O + Pheophorbide A => CO2 + Methanol + Pyropheophorbide A  ( Mesophyll plastid)

41. rxn04164
   Divinylchlorophyll A <=> Chlorophyll A  ( Mesophyll plastid)

42. chlorophyllide-a NADP+ 7,8-oxidoreductase
   NADP + Divinyl Chlorophyllide A <=> H+ + NADPH + Divinyl-Protochlorophyllide-A  ( Mesophyll plastid)
   Genes: LOC100381341 or pcr1 or LOC100381341 or LOC103631716 or LOC100381341 or LOC100283531 or pcr1 or LOC103631716 or pcr1 or LOC100283531 or LOC103631716 or LOC100283531

43. chlorophyllide-a NADP+ oxidoreductase
   H+ + NADPH + Divinyl-Protochlorophyllide-A => NADP + Mono-Vinyl-Protochlorophyllide-A  ( Mesophyll plastid)
   Genes: LOC100281890

44. coproporphyrinogen-III S-adenosyl-L-methionine oxidoreductase(decarboxylating)
   2 S-Adenosyl-L-Methionine + Coproporphyrinogen Iii => 2 L-Methionine + 2 5'-Deoxyadenosine + 2 CO2 + Protoporphyrinogen  ( Bundle sheath mitochondria)
   Genes: LOC100285830

45. coproporphyrinogen-III S-adenosyl-L-methionine oxidoreductase(decarboxylating)
   2 S-Adenosyl-L-Methionine + Coproporphyrinogen Iii => 2 CO2 + 2 5'-Deoxyadenosine + 2 L-Methionine + Protoporphyrinogen  ( Bundle Sheath Peroxisome)
   Genes: LOC100285830

46. coproporphyrinogen-III S-adenosyl-L-methionine oxidoreductase(decarboxylating)
   2 S-Adenosyl-L-Methionine + Coproporphyrinogen Iii => 2 L-Methionine + 2 5'-Deoxyadenosine + 2 CO2 + Protoporphyrinogen  ( Mesophyll mitochondria)
   Genes: LOC100285830

47. 5-aminolevulinate hydro-lyase (adding 5-aminolevulinate and cyclizing  porphobilinogen-forming)
   2 5-Amino-Levulinate => 2 H2O + Porphobilinogen  ( Bundle sheath plastid)
   Genes: GRMZM2G397247

48. porphobilinogen (4-[2-carboxyethyl]-3-[carboxymethyl]pyrrol-2-yl)methyltransferase (hydrolysing)|porphobilinogen ammonia-lyase (polymerizing)
   H2O + 4 Porphobilinogen => 4 Ammonia + Hydroxymethylbilane  ( Bundle sheath plastid)
   Genes: LOC100191140 or LOC100275554 or LOC100286332 or LOC100275554 or LOC103633384 or LOC100275554 or LOC100280106 or LOC100275554 or cf1 or LOC100275554 or ahh1 or LOC100275554 or LOC100382854 or LOC100275554 or LOC100285456 or LOC100275554 or LOC100284619 or LOC100275554 or LOC103648899 or LOC100275554 or LOC103648195 or LOC100275554 or LOC103648197 or LOC100275554 or LOC103644552 or LOC100286332 or LOC103633384 or LOC100286332 or LOC100280106 or LOC100286332 or cf1 or LOC100286332 or ahh1 or LOC100286332 or LOC100382854 or LOC100286332 or LOC100285456 or LOC100286332 or LOC100284619 or LOC100286332 or LOC103648899 or LOC100286332 or LOC103648195 or LOC100286332 or LOC103648197 or LOC100286332 or LOC103644552 or LOC103633384 or LOC100280106 or LOC103633384 or cf1 or LOC103633384 or ahh1 or LOC103633384 or LOC100382854 or LOC103633384 or LOC100285456 or LOC103633384 or LOC100284619 or LOC103633384 or LOC103648899 or LOC103633384 or LOC103648195 or LOC103633384 or LOC103648197 or LOC103633384 or LOC103644552 or LOC100280106 or cf1 or LOC100280106 or ahh1 or LOC100280106 or LOC100382854 or LOC100280106 or LOC100285456 or LOC100280106 or LOC100284619 or LOC100280106 or LOC103648899 or LOC100280106 or LOC103648195 or LOC100280106 or LOC103648197 or LOC100280106 or LOC103644552 or cf1 or ahh1 or cf1 or LOC100382854 or cf1 or LOC100285456 or cf1 or LOC100284619 or cf1 or LOC103648899 or cf1 or LOC103648195 or cf1 or LOC103648197 or cf1 or LOC103644552 or ahh1 or LOC100382854 or ahh1 or LOC100285456 or ahh1 or LOC100284619 or ahh1 or LOC103648899 or ahh1 or LOC103648195 or ahh1 or LOC103648197 or ahh1 or LOC103644552 or LOC100382854 or LOC100285456 or LOC100382854 or LOC100284619 or LOC100382854 or LOC103648899 or LOC100382854 or LOC103648195 or LOC100382854 or LOC103648197 or LOC100382854 or LOC103644552 or LOC100285456 or LOC100284619 or LOC100285456 or LOC103648899 or LOC100285456 or LOC103648195 or LOC100285456 or LOC103648197 or LOC100285456 or LOC103644552 or LOC100284619 or LOC103648899 or LOC100284619 or LOC103648195 or LOC100284619 or LOC103648197 or LOC100284619 or LOC103644552 or LOC103648899 or LOC103648195 or LOC103648899 or LOC103648197 or LOC103648899 or LOC103644552 or LOC103648195 or LOC103648197 or LOC103648195 or LOC103644552 or LOC103648197 or LOC103644552

49. Hydroxymethylbilane hydro-lyase(cyclizing)
   Hydroxymethylbilane => H2O + Uroporphyrinogen Iii  ( Bundle sheath plastid)
   Genes: LOC100278507 or LOC100192907 or LOC100278507 or AC209626.2_FGP013 or LOC100192907 or AC209626.2_FGP013

50. S-adenosyl-L-methionine uroporphyrin-III C-methyltransferase
   2 S-Adenosyl-L-Methionine + Uroporphyrinogen Iii => 2 Adenosyl-Homo-Cys + Dihydrosirohydrochlorin  ( Bundle sheath plastid)
   Genes: LOC542745

51. S-Adenosyl-L-methionine uroporphyrin-III C-methyltransferase
   NAD + Dihydrosirohydrochlorin => H+ + NADH + Sirohydrochlorin  ( Bundle sheath plastid)

52. S-Adenosyl-L-methionine uroporphyrin-III C-methyltransferase
   Fe+2 + Sirohydrochlorin => 2 H+ + Siroheme  ( Bundle sheath plastid)

53. Uroporphyrinogen-III carboxy-lyase
   Uroporphyrinogen Iii => 4 CO2 + Coproporphyrinogen Iii  ( Bundle sheath plastid)
   Genes: GRMZM2G377609

54. Coproporphyrinogen oxygen oxidoreductase(decarboxylating)
   Oxygen + Coproporphyrinogen Iii => 2 H2O + 2 CO2 + Protoporphyrinogen  ( Bundle sheath plastid)
   Genes: LOC110599587

55. protoporphyrinogen-IX oxygen oxidoreductase
   3 Oxygen + Protoporphyrinogen => 3 Hydrogen Peroxide + Protoporphyrin  ( Bundle sheath plastid)
   Genes: LOC542554 or LOC541866

56. protoheme ferro-lyase (protoporphyrin-forming)
   Fe+2 + Protoporphyrin => 2 H+ + Heme  ( Bundle sheath plastid)
   Genes: LOC100216845

57. protoheme IX farnesyltransferase
   H2O + Heme + Farnesyl-Pp <=> Diphosphate + Heme O  ( Bundle sheath plastid)
   Genes: LOC100274057

58. Magnesium-protoporphyrin IX chelatase
   H2O + ATP + Protoporphyrin + Magnesium Cation => 2 H+ + Orthophosphate + ADP + Magnesium Protoporphyrin  ( Bundle sheath plastid)
   Genes: LOC100382191

59. S-adenosyl-L-methionine magnesium-protoporphyrin-IX O-methyltransferase
   S-Adenosyl-L-Methionine + Magnesium Protoporphyrin => Adenosyl-Homo-Cys + Magnesium Protoporphyrin Monomethyl Ester  ( Bundle sheath plastid)
   Genes: LOC100273426

60. magnesium-protoporphyrin-IX 13-monomethyl ester,NADPH oxygen oxidoreductase (hydroxylating)
   H+ + NADPH + Oxygen + Magnesium Protoporphyrin Monomethyl Ester => H2O + NADP + 13-Hydroxy-Magnesium-Protoporp  ( Bundle sheath plastid)
   Genes: LOC103650025

61. magnesium-protoporphyrin-IX 13-monomethyl ester,NADPH:oxygen
   H+ + NADPH + Oxygen + 13-Hydroxy-Magnesium-Protoporp => 2 H2O + NADP + 13(1)-Oxo-Magnesium-Protoporphyrin Ix 13-Monomethyl Ester  ( Bundle sheath plastid)
   Genes: LOC103650025

62. magnesium-protoporphyrin-IX 13-monomethyl ester,NADPH:oxygen
   H+ + NADPH + Oxygen + 13(1)-Oxo-Magnesium-Protoporphyrin Ix 13-Monomethyl Ester => 2 H2O + NADP + Divinyl-Protochlorophyllide-A  ( Bundle sheath plastid)
   Genes: LOC103650025

63. rxn11667
   Acceptor + 13(1)-Oxo-Magnesium-Protoporphyrin Ix 13-Monomethyl Ester <=> Donor-H2 + Divinyl-Protochlorophyllide-A  ( Bundle sheath plastid)

64. chlorophyllide-a NADP+ oxidoreductase
   H+ + NADPH + Divinyl-Protochlorophyllide-A => NADP + Mono-Vinyl-Protochlorophyllide-A  ( Bundle sheath plastid)
   Genes: LOC100281890

65. Chlorophyllide-a NADP+ 7,8-oxidoreductase
   H+ + NADPH + Mono-Vinyl-Protochlorophyllide-A => NADP + Chlorophyllide  ( Bundle sheath plastid)
   Genes: LOC100381341 or pcr1 or LOC100381341 or LOC103631716 or LOC100381341 or LOC100283531 or pcr1 or LOC103631716 or pcr1 or LOC100283531 or LOC103631716 or LOC100283531

66. coproporphyrinogen-III S-adenosyl-L-methionine oxidoreductase(decarboxylating)
   2 S-Adenosyl-L-Methionine + Coproporphyrinogen Iii => 2 CO2 + 2 L-Methionine + 2 5'-Deoxyadenosine + Protoporphyrinogen  ( Bundle sheath plastid)
   Genes: LOC100285830

67. 5-aminolevulinate hydro-lyase (adding 5-aminolevulinate and cyclizing  porphobilinogen-forming)
   2 5-Amino-Levulinate => 2 H2O + Porphobilinogen  ( Mesophyll plastid)
   Genes: GRMZM2G397247

68. porphobilinogen (4-[2-carboxyethyl]-3-[carboxymethyl]pyrrol-2-yl)methyltransferase (hydrolysing)|porphobilinogen ammonia-lyase (polymerizing)
   H2O + 4 Porphobilinogen => 4 Ammonia + Hydroxymethylbilane  ( Mesophyll plastid)
   Genes: LOC100191140 or LOC100275554 or LOC100286332 or LOC100275554 or LOC103633384 or LOC100275554 or LOC100280106 or LOC100275554 or cf1 or LOC100275554 or ahh1 or LOC100275554 or LOC100382854 or LOC100275554 or LOC100285456 or LOC100275554 or LOC100284619 or LOC100275554 or LOC103648899 or LOC100275554 or LOC103648195 or LOC100275554 or LOC103648197 or LOC100275554 or LOC103644552 or LOC100286332 or LOC103633384 or LOC100286332 or LOC100280106 or LOC100286332 or cf1 or LOC100286332 or ahh1 or LOC100286332 or LOC100382854 or LOC100286332 or LOC100285456 or LOC100286332 or LOC100284619 or LOC100286332 or LOC103648899 or LOC100286332 or LOC103648195 or LOC100286332 or LOC103648197 or LOC100286332 or LOC103644552 or LOC103633384 or LOC100280106 or LOC103633384 or cf1 or LOC103633384 or ahh1 or LOC103633384 or LOC100382854 or LOC103633384 or LOC100285456 or LOC103633384 or LOC100284619 or LOC103633384 or LOC103648899 or LOC103633384 or LOC103648195 or LOC103633384 or LOC103648197 or LOC103633384 or LOC103644552 or LOC100280106 or cf1 or LOC100280106 or ahh1 or LOC100280106 or LOC100382854 or LOC100280106 or LOC100285456 or LOC100280106 or LOC100284619 or LOC100280106 or LOC103648899 or LOC100280106 or LOC103648195 or LOC100280106 or LOC103648197 or LOC100280106 or LOC103644552 or cf1 or ahh1 or cf1 or LOC100382854 or cf1 or LOC100285456 or cf1 or LOC100284619 or cf1 or LOC103648899 or cf1 or LOC103648195 or cf1 or LOC103648197 or cf1 or LOC103644552 or ahh1 or LOC100382854 or ahh1 or LOC100285456 or ahh1 or LOC100284619 or ahh1 or LOC103648899 or ahh1 or LOC103648195 or ahh1 or LOC103648197 or ahh1 or LOC103644552 or LOC100382854 or LOC100285456 or LOC100382854 or LOC100284619 or LOC100382854 or LOC103648899 or LOC100382854 or LOC103648195 or LOC100382854 or LOC103648197 or LOC100382854 or LOC103644552 or LOC100285456 or LOC100284619 or LOC100285456 or LOC103648899 or LOC100285456 or LOC103648195 or LOC100285456 or LOC103648197 or LOC100285456 or LOC103644552 or LOC100284619 or LOC103648899 or LOC100284619 or LOC103648195 or LOC100284619 or LOC103648197 or LOC100284619 or LOC103644552 or LOC103648899 or LOC103648195 or LOC103648899 or LOC103648197 or LOC103648899 or LOC103644552 or LOC103648195 or LOC103648197 or LOC103648195 or LOC103644552 or LOC103648197 or LOC103644552

69. Hydroxymethylbilane hydro-lyase(cyclizing)
   Hydroxymethylbilane => H2O + Uroporphyrinogen Iii  ( Mesophyll plastid)
   Genes: LOC100278507 or LOC100192907 or LOC100278507 or AC209626.2_FGP013 or LOC100192907 or AC209626.2_FGP013

70. S-adenosyl-L-methionine uroporphyrin-III C-methyltransferase
   2 S-Adenosyl-L-Methionine + Uroporphyrinogen Iii => 2 Adenosyl-Homo-Cys + Dihydrosirohydrochlorin  ( Mesophyll plastid)
   Genes: LOC542745

71. S-Adenosyl-L-methionine uroporphyrin-III C-methyltransferase
   NAD + Dihydrosirohydrochlorin => NADH + H+ + Sirohydrochlorin  ( Mesophyll plastid)

72. S-Adenosyl-L-methionine uroporphyrin-III C-methyltransferase
   Fe+2 + Sirohydrochlorin => 2 H+ + Siroheme  ( Mesophyll plastid)

73. Uroporphyrinogen-III carboxy-lyase
   Uroporphyrinogen Iii => 4 CO2 + Coproporphyrinogen Iii  ( Mesophyll plastid)
   Genes: GRMZM2G377609

74. Coproporphyrinogen oxygen oxidoreductase(decarboxylating)
   Oxygen + Coproporphyrinogen Iii => 2 H2O + 2 CO2 + Protoporphyrinogen  ( Mesophyll plastid)
   Genes: LOC110599587

75. coproporphyrinogen-III S-adenosyl-L-methionine oxidoreductase(decarboxylating)
   2 S-Adenosyl-L-Methionine + Coproporphyrinogen Iii => 2 CO2 + 2 L-Methionine + 2 5'-Deoxyadenosine + Protoporphyrinogen  ( Mesophyll plastid)
   Genes: LOC100285830

76. (S)-4-Amino-5-oxopentanoate 4,5-aminomutase
   (S)-4-Amino-5-Oxopentanoate => 5-Amino-Levulinate  ( Bundle sheath plastid)
   Genes: LOC100193482

77. (S)-4-Amino-5-oxopentanoate 4,5-aminomutase
   (S)-4-Amino-5-Oxopentanoate => 5-Amino-Levulinate  ( Mesophyll plastid)
   Genes: LOC100193482

78. L-glutamate-semialdehyde  NADP+ oxidoreductase(L-glutamyl-tRNA(Glu)-forming)
   H+ + NADPH + L-Glutamyl-tRNA(Glu) => NADP + (S)-4-Amino-5-Oxopentanoate + Glt-tRNAs  ( Bundle sheath plastid)
   Genes: LOC100191548 or LOC103626130

79. L-glutamate tRNA(Glu) ligase (AMP-forming)
   ATP + Glt + Glt-tRNAs => Diphosphate + AMP + L-Glutamyl-tRNA(Glu)  ( Bundle sheath plastid)
   Genes: LOC100281059 or LOC100383320 or AC234196.1_FG004 or LOC100285944 or LOC100383787 or AC233922.1_FGP004 or LOC100280365

80. L-glutamate-semialdehyde  NADP+ oxidoreductase(L-glutamyl-tRNA(Glu)-forming)
   H+ + NADPH + L-Glutamyl-tRNA(Glu) => NADP + (S)-4-Amino-5-Oxopentanoate + Glt-tRNAs  ( Mesophyll plastid)
   Genes: LOC100191548 or LOC103626130

81. L-glutamate tRNA(Glu) ligase (AMP-forming)
   ATP + Glt + Glt-tRNAs => Diphosphate + AMP + L-Glutamyl-tRNA(Glu)  ( Mesophyll plastid)
   Genes: LOC100281059 or LOC100383320 or AC234196.1_FG004 or LOC100285944 or LOC100383787 or AC233922.1_FGP004 or LOC100280365

Genes: GRMZM2G397247, LOC542553, LOC100191140, LOC100275554, LOC100286332, LOC103633384, LOC100280106, cf1, ahh1, LOC100382854, LOC100285456, LOC100284619, LOC103648899, LOC103648195, LOC103648197, LOC103644552, LOC100216845, LOC100193482, LOC100278507, LOC100192907, AC209626.2_FGP013, LOC542745, GRMZM2G377609, LOC110599587, LOC542554, LOC541866, LOC542164, LOC103638679, LOC100193737, LOC100192807, LOC100381341, pcr1, LOC103631716, LOC100283531, LOC100382191, LOC100191548, LOC103626130, LOC103627408, LOC100273426, LOC100192850, GRMZM2G025031, GRMZM2G046468, LOC103649218, LOC542606, LOC100281059, LOC100383320, AC234196.1_FG004, LOC100285944, LOC100383787, AC233922.1_FGP004, LOC100280365, LOC103632406, LOC100191887, LOC103650025, LOC100281890, LOC100274372, LOC100285830, LOC100274057, LOC100274228, LOC100284976, LOC100281213, LOC100272914, LOC100280491, LOC100281115